Vibrio parahaemolyticus RIMD 2210633 SEED model (ModelSEED/ProjectNotebooks): KDO2-Lipid A biosynthesis
Organism: Vibrio parahaemolyticus RIMD 2210633
13 reactions and 14 genes.

- UDP-N-acetylglucosamine + HMA → UDP-3-O-(beta-hydroxymyristoyl)-N-acetylglucosamine + ACP in the cytosol. (R)-3-Hydroxytetradecanoly-[acyl-carrier-protein]:UDP-N-acetyl- (EC 2.3.1.129), encoded by peg.2306.
- H2O + UDP-3-O-(beta-hydroxymyristoyl)-N-acetylglucosamine ⇌ Acetate + UDP-3-O-(beta-hydroxymyristoyl)-D-glucosamine in the cytosol. UDP-3-O-acetylglucosamine deacetylase (EC 3.5.1.-), encoded by peg.465.
- UDP-3-O-(beta-hydroxymyristoyl)-D-glucosamine + HMA → H+ + UDP-2,3-bis(3-hydroxytetradecanoyl)glucosamine + ACP in the cytosol. UDP-3-O-(3-hydroxymyristoyl)glucosamine acyltransferase (EC 2.3.1.-), encoded by peg.2308.
- UDP-2,3-bis(3-hydroxytetradecanoyl)glucosamine + Lipid X ⇌ UDP + Lipid A disaccharide in the cytosol. UDP-2,3-bis(3-hydroxytetradecanoyl)-beta-D-glucosamine:2,3-bis-(3- (EC 2.4.1.182), encoded by peg.2305.
- ATP + Lipid A disaccharide ⇌ ADP + Lipid IV(A) in the cytosol. ATP:2,3,2',3'-tetrakis(3-hydroxytetradecanoyl)-D-glucosaminyl-beta- (EC 2.7.1.130), encoded by peg.983.
- CMP-KDO + Lipid IV(A) ⇌ CMP + KDO-lipid IV(A) in the cytosol. 3-deoxy-D-manno-octulosonic acid transferase (EC 2.-.-.-), encoded by peg.211.
- CMP-KDO + KDO-lipid IV(A) ⇌ CMP + kdo2-lipid iva in the cytosol. 3-deoxy-D-manno-octulosonic acid transferase (EC 2.-.-.-), encoded by peg.211.
- kdo2-lipid iva + Dodecanoyl-ACP → Lauroyl-KDO2-lipid IV(A) + ACP in the cytosol. Endotoxin Synthesis (lauroyl transferase) (EC 2.3.1.-), encoded by (peg.1745) or (peg.179) or (peg.2509).
- Lauroyl-KDO2-lipid IV(A) + Myristoyl-ACP → kdo2-lipid a + ACP in the cytosol. Endotoxin Synthesis (myristoyl transferase) (EC 2.3.1.-), encoded by peg.213.
- H2O + UDP-2,3-bis(3-hydroxytetradecanoyl)glucosamine → UMP + Lipid X in the cytosol. UDP-2,3-bis(3-hydroxytetradecanoyl)glucosamine diphosphatase (EC 3.6.1.-), encoded by peg.1148.
- H2O + Phosphoenolpyruvate + D-Arabinose5-phosphate → Phosphate + H+ + 3-Deoxy-D-manno-octulosonate8-phosphate in the cytosol. 2-Dehydro-3-deoxy-D-octonate-8-phosphate (EC 2.5.1.55), encoded by peg.747.
- CTP + KDO → PPi + CMP-KDO in the cytosol. CTP:3-deoxy-D-manno-octulosonate cytidylyltransferase (EC 2.7.7.38), encoded by peg.984.
- D-Arabinose5-phosphate ⇌ D-Ribulose5-phosphate in the cytosol. D-Arabinose-5-phosphate ketol-isomerase (EC 5.3.1.13), encoded by peg.2666.

Genes: peg.2306, peg.747, peg.211, peg.213, peg.465, peg.2305, peg.1148, peg.1745, peg.179, peg.2509, peg.983, peg.984, peg.2666, peg.2308